Glyoxylate and dicarboxylate metabolism in Coprococcus eutactus 2 (metagenomic species pangenome msp_0042)
Subsystem of Gut microbiome atlas model msp_0042, a genome-scale metabolic model of Coprococcus eutactus 2 (metagenomic species pangenome msp_0042). It holds 10 reactions.
The model file names no subsystems; reactions are grouped by the subsystem or pathway that their identifiers have in BiGG, VMH, KEGG or MetaCyc, so a group may be only a fragment of its pathway.

1. 4-Hydroxy-2-oxoglutarate glyoxylate-lyase (rxn00328), EC 4.1.3.16, 4.1.1.3, 4.1.2.14
   4-Hydroxy-2-oxoglutarate => Pyruvate + Glyoxalate  (cytosol)

2. Glycolate:NAD+ oxidoreductase (rxn00512), EC 1.1.1.26, 1.1.1.29
   NADH + Glyoxalate + H+ => NAD + Glycolate  (cytosol)

3. (S)-2-Hydroxy-acid:oxygen 2-oxidoreductase (rxn00333), EC 1.1.3.15
   O2 + Glycolate => H2O2 + Glyoxalate  (cytosol)

4. Formate:NAD+ oxidoreductase (rxn00371), EC 1.2.1.2
   NAD + Formate => NADH + CO2  (cytosol)

5. glycine synthase (rxn00908), EC 2.1.2.10
   NAD + Glycine + Tetrahydrofolate <=> NADH + CO2 + NH3 + 5-10-Methylenetetrahydrofolate  (cytosol)

6. 2-Phosphoglycolate phosphohydrolase (rxn00980), EC 3.1.3.18
   H2O + 2-Phosphoglycolate => Phosphate + H+ + Glycolate  (cytosol)

7. Glycol:NAD+ oxidoreductase (rxn01305), EC 1.1.1.77
   NAD + 1,2-Ethanediol <=> NADH + H+ + Glycolaldehyde  (cytosol)

8. glycolaldehyde:NAD+ oxidoreductase (rxn00979), EC 1.2.1.21
   H2O + NAD + Glycolaldehyde => NADH + 2 H+ + Glycolate  (cytosol)

9. (R)-3-Hydroxybutanoyl-CoA:NADP+ oxidoreductase (rxn01453), EC 1.1.1.36
   NADPH + H+ + Acetoacetyl-CoA => NADP + (R)-3-Hydroxybutanoyl-CoA  (cytosol)

10. L-Glutamate:ferredoxin oxidoreductase (transaminating) (rxn12822), EC 1.4.7.1
   2-Oxoglutarate + L-Glutamine + 2 H+ + 2 Reducedferredoxin => 2 L-Glutamate + 2 Oxidizedferredoxin  (cytosol)